# Metabolic pathways - Microbacterium elymi (part 1 of 4)
KEGG pathway mely01100
Organism: Microbacterium elymi (Prokaryotes > Bacteria > Actinomycetota > Microbacterium)
The steps and any description are KEGG's general ones. This genome's genes are matched to them by orthology.
Only part of this genome's gene assignments is listed here.
Class: Pathway map

Pyrimidine ribonucleotide biosynthesis, UMP => UDP/UTP,CDP/CTP (module M00052, complete in this genome)
1. UMP <=> UDP. ATP + UMP <=> ADP + UDP (R00158, EC 2.7.4.22). Catalysed by uridylate kinase: pyrH (L2X98_13425).
2. UDP <=> UTP. ATP + UDP <=> ADP + UTP (R00156, EC 2.7.4.6). Catalysed by nucleoside-diphosphate kinase: ndk (L2X98_34520).
3. UTP <=> CTP. ATP + UTP + Ammonia <=> ADP + Orthophosphate + CTP (R00571, EC 6.3.4.2). Catalysed by CTP synthase: L2X98_16665. Alternatively: ATP + UTP + L-Glutamine + H2O <=> ADP + Orthophosphate + CTP + L-Glutamate (R00573, EC 6.3.4.2). Catalysed by CTP synthase: L2X98_16665.
4. CTP <=> CDP. ATP + CDP <=> ADP + CTP (R00570, EC 2.7.4.6). Catalysed by nucleoside-diphosphate kinase: ndk.

C10-C20 isoprenoid biosynthesis, bacteria (module M00364, complete in this genome)
1. Dimethylallyl diphosphate + Isopentenyl diphosphate <=> Geranyl diphosphate. Dimethylallyl diphosphate + Isopentenyl diphosphate <=> Diphosphate + Geranyl diphosphate (R01658, EC 2.5.1.1). Catalysed by geranylgeranyl diphosphate synthase, type I: L2X98_33780.
2. Geranyl diphosphate + Isopentenyl diphosphate <=> trans,trans-Farnesyl diphosphate. Geranyl diphosphate + Isopentenyl diphosphate <=> Diphosphate + trans,trans-Farnesyl diphosphate (R02003, EC 2.5.1.10). Catalysed by geranylgeranyl diphosphate synthase, type I: L2X98_33780.
3. trans,trans-Farnesyl diphosphate + Isopentenyl diphosphate <=> Geranylgeranyl diphosphate. trans,trans-Farnesyl diphosphate + Isopentenyl diphosphate <=> Diphosphate + Geranylgeranyl diphosphate (R02061, EC 2.5.1.29). Catalysed by geranylgeranyl diphosphate synthase, type I: L2X98_33780.

Tetrahydrofolate biosynthesis, GTP => THF (module M00126, partly present)
1. GTP <=> Formamidopyrimidine nucleoside triphosphate. GTP + H2O <=> Formamidopyrimidine nucleoside triphosphate (R00428, EC 3.5.4.16). Catalysed by GTP cyclohydrolase IA: L2X98_07725.
2. Formamidopyrimidine nucleoside triphosphate <=> 2,5-Diaminopyrimidine nucleoside triphosphate. Formamidopyrimidine nucleoside triphosphate + H2O <=> 2,5-Diaminopyrimidine nucleoside triphosphate + Formate (R05046, EC 3.5.4.16). Catalysed by GTP cyclohydrolase IA: L2X98_07725.
3. 2,5-Diaminopyrimidine nucleoside triphosphate <=> 2,5-Diamino-6-(5'-triphosphoryl-3',4'-trihydroxy-2'-oxopentyl)-amino-4-oxopyrimidine (R05048, EC 3.5.4.16). Catalysed by GTP cyclohydrolase IA: L2X98_07725.
4. 2,5-Diamino-6-(5'-triphosphoryl-3',4'-trihydroxy-2'-oxopentyl)-amino-4-oxopyrimidine <=> 7,8-Dihydroneopterin 3'-triphosphate. 7,8-Dihydroneopterin 3'-triphosphate + H2O <=> 2,5-Diamino-6-(5'-triphosphoryl-3',4'-trihydroxy-2'-oxopentyl)-amino-4-oxopyrimidine (R04639, EC 3.5.4.16). Catalysed by GTP cyclohydrolase IA: L2X98_07725.
5. 7,8-Dihydroneopterin 3'-triphosphate <=> Dihydroneopterin phosphate. Reaction R04638.
6. Dihydroneopterin phosphate <=> 7,8-Dihydroneopterin. Reaction R04621.
7. 7,8-Dihydroneopterin <=> 6-(Hydroxymethyl)-7,8-dihydropterin. 7,8-Dihydroneopterin <=> Glycolaldehyde + 6-(Hydroxymethyl)-7,8-dihydropterin (R03504, EC 4.1.2.25). Catalysed by 7,8-dihydroneopterin aldolase/epimerase/oxygenase: folB (L2X98_28600).
8. 6-(Hydroxymethyl)-7,8-dihydropterin <=> 6-Hydroxymethyl-7,8-dihydropterin diphosphate. ATP + 6-(Hydroxymethyl)-7,8-dihydropterin <=> AMP + 6-Hydroxymethyl-7,8-dihydropterin diphosphate (R03503, EC 2.7.6.3). Catalysed by 2-amino-4-hydroxy-6-hydroxymethyldihydropteridine diphosphokinase: folK (L2X98_28605).
9. From the product of step 7: 6-(Hydroxymethyl)-7,8-dihydropterin <=> Dihydropteroate. 6-(Hydroxymethyl)-7,8-dihydropterin + 4-Aminobenzoate <=> Dihydropteroate + H2O (R03066, EC 2.5.1.15). Catalysed by dihydropteroate synthase: folP (L2X98_32285).
10. From the product of step 8: 6-Hydroxymethyl-7,8-dihydropterin diphosphate <=> Dihydropteroate. 6-Hydroxymethyl-7,8-dihydropterin diphosphate + 4-Aminobenzoate <=> Diphosphate + Dihydropteroate (R03067, EC 2.5.1.15). Catalysed by dihydropteroate synthase: folP.
11. Dihydropteroate <=> Dihydrofolate. Reaction R02237.
12. Dihydrofolate <=> Tetrahydrofolate. Tetrahydrofolate + NAD+ <=> Dihydrofolate + NADH + H+ (R00936, EC 1.5.1.3). Catalysed by dihydrofolate reductase: L2X98_32980. Alternatively: Tetrahydrofolate + NADP+ <=> Dihydrofolate + NADPH + H+ (R00939, EC 1.5.1.3). Catalysed by dihydrofolate reductase: L2X98_32980.

Deoxyribonucleotide biosynthesis, ADP/GDP/CDP/UDP => dATP/dGTP/dCTP/dUTP (module M00053, partly present)
1. ADP <=> dADP. dADP + Thioredoxin disulfide + H2O <=> Thioredoxin + ADP (R02017, EC 1.17.4.1). Catalysed by ribonucleoside-diphosphate reductase beta chain: nrdF (L2X98_17805).
2. dADP <=> dATP. ATP + dADP <=> ADP + dATP (R01137, EC 2.7.4.6). Catalysed by nucleoside-diphosphate kinase: ndk.
3. New starting compound: GDP <=> dGDP. dGDP + Thioredoxin disulfide + H2O <=> GDP + Thioredoxin (R02019, EC 1.17.4.1). Catalysed by ribonucleoside-diphosphate reductase beta chain: nrdF.
4. dGDP <=> dGTP. ATP + dGDP <=> ADP + dGTP (R01857, EC 2.7.4.6). Catalysed by nucleoside-diphosphate kinase: ndk.
5. New starting compound: CDP <=> dCDP. dCDP + Thioredoxin disulfide + H2O <=> Thioredoxin + CDP (R02024, EC 1.17.4.1). Catalysed by ribonucleoside-diphosphate reductase beta chain: nrdF.
6. dCDP <=> dCTP. ATP + dCDP <=> ADP + dCTP (R02326, EC 2.7.4.6). Catalysed by nucleoside-diphosphate kinase: ndk.
7. New starting compound: UDP <=> dUDP. dUDP + Thioredoxin disulfide + H2O <=> Thioredoxin + UDP (R02018, EC 1.17.4.1). Catalysed by ribonucleoside-diphosphate reductase beta chain: nrdF.
8. dUDP <=> dUTP. ATP + dUDP <=> ADP + dUTP (R02331, EC 2.7.4.6). Catalysed by nucleoside-diphosphate kinase: ndk.

Pentose phosphate pathway (Pentose phosphate cycle) (module M00004, partly present)
1. beta-D-Glucose 6-phosphate <=> D-Glucono-1,5-lactone 6-phosphate. Reaction R02736 or R10907.
2. D-Glucono-1,5-lactone 6-phosphate <=> 6-Phospho-D-gluconate. Reaction R02035.
3. 6-Phospho-D-gluconate <=> D-Ribulose 5-phosphate. 6-Phospho-D-gluconate + NADP+ <=> D-Ribulose 5-phosphate + CO2 + NADPH + H+ (R01528, EC 1.1.1.44). Catalysed by 6-phosphogluconate dehydrogenase: gnd (L2X98_31730). Alternatively: 6-Phospho-D-gluconate + NAD+ <=> D-Ribulose 5-phosphate + CO2 + NADH + H+ (R10221, EC 1.1.1.343). Catalysed by 6-phosphogluconate dehydrogenase: gnd.
4. D-Ribulose 5-phosphate <=> D-Xylulose 5-phosphate (R01529, EC 5.1.3.1). Catalysed by ribulose-phosphate 3-epimerase: rpe (L2X98_18535).
5. From the product of step 3: D-Ribulose 5-phosphate <=> D-Ribose 5-phosphate. D-Ribose 5-phosphate <=> D-Ribulose 5-phosphate (R01056, EC 5.3.1.6). Catalysed by ribose 5-phosphate isomerase B: L2X98_23230.
6. D-Ribose 5-phosphate + D-Xylulose 5-phosphate <=> Sedoheptulose 7-phosphate + D-Glyceraldehyde 3-phosphate. Sedoheptulose 7-phosphate + D-Glyceraldehyde 3-phosphate <=> D-Ribose 5-phosphate + D-Xylulose 5-phosphate (R01641, EC 2.2.1.1). Catalysed by transketolase: L2X98_20725.
7. Sedoheptulose 7-phosphate + D-Glyceraldehyde 3-phosphate <=> D-Erythrose 4-phosphate + D-Fructose 6-phosphate. Reaction R08575.
8. D-Erythrose 4-phosphate + D-Xylulose 5-phosphate <=> D-Fructose 6-phosphate + D-Glyceraldehyde 3-phosphate. D-Fructose 6-phosphate + D-Glyceraldehyde 3-phosphate <=> D-Erythrose 4-phosphate + D-Xylulose 5-phosphate (R01067, EC 2.2.1.1). Catalysed by transketolase: L2X98_20725.
9. D-Fructose 6-phosphate <=> alpha-D-Glucose 6-phosphate. alpha-D-Glucose 6-phosphate <=> D-Fructose 6-phosphate (R13199, EC 5.3.1.9). Catalysed by glucose-6-phosphate isomerase: pgi (L2X98_30285).
10. alpha-D-Glucose 6-phosphate <=> beta-D-Glucose 6-phosphate (R02739, EC 5.3.1.9). Catalysed by glucose-6-phosphate isomerase: pgi.

Glycolysis (Embden-Meyerhof pathway), glucose => pyruvate (module M00001, partly present)
1. alpha-D-Glucose <=> alpha-D-Glucose 6-phosphate. ATP + alpha-D-Glucose <=> ADP + alpha-D-Glucose 6-phosphate (R01786, EC 2.7.1.2). Catalysed by glucokinase: L2X98_24985. Alternatively: Polyphosphate + alpha-D-Glucose <=> Polyphosphate + alpha-D-Glucose 6-phosphate (R02189, EC 2.7.1.63). Catalysed by polyphosphate glucokinase: L2X98_34980.
2. alpha-D-Glucose 6-phosphate <=> D-Fructose 6-phosphate. Reaction R13199 (pgi), as in step 9 of module M00004.
3. D-Fructose 6-phosphate <=> D-Fructose 1,6-bisphosphate. ATP + D-Fructose 6-phosphate <=> ADP + D-Fructose 1,6-bisphosphate (R00756, EC 2.7.1.11). Catalysed by 6-phosphofructokinase 2: L2X98_30935; ATP-dependent phosphofructokinase / diphosphate-dependent phosphofructokinase: L2X98_12275.
4. D-Fructose 1,6-bisphosphate <=> Glycerone phosphate + D-Glyceraldehyde 3-phosphate. Reaction R01068.
5. Glycerone phosphate <=> D-Glyceraldehyde 3-phosphate. D-Glyceraldehyde 3-phosphate <=> Glycerone phosphate (R01015, EC 5.3.1.1). Catalysed by triosephosphate isomerase (TIM): tpiA (L2X98_15915), L2X98_23225.
6. D-Glyceraldehyde 3-phosphate <=> 3-Phospho-D-glyceroyl phosphate. D-Glyceraldehyde 3-phosphate + Orthophosphate + NAD+ <=> 3-Phospho-D-glyceroyl phosphate + NADH + H+ (R01061, EC 1.2.1.12). Catalysed by glyceraldehyde 3-phosphate dehydrogenase (phosphorylating): gap (L2X98_15925).
7. 3-Phospho-D-glyceroyl phosphate <=> 3-Phospho-D-glycerate. Reaction R01512.
8. 3-Phospho-D-glycerate <=> 2-Phospho-D-glycerate. 2-Phospho-D-glycerate <=> 3-Phospho-D-glycerate (R01518, EC 5.4.2.11). Catalysed by 2,3-bisphosphoglycerate-dependent phosphoglycerate mutase: L2X98_34180.
9. 2-Phospho-D-glycerate <=> Phosphoenolpyruvate. Reaction R00658.
10. Phosphoenolpyruvate <=> Pyruvate. Reaction R00200.

Heme biosynthesis, plants and bacteria, glutamate => heme (module M00121, partly present)
1. L-Glutamate <=> L-Glutamyl-tRNA(Glu). tRNA(Glu) + L-Glutamate + ATP <=> L-Glutamyl-tRNA(Glu) + Diphosphate + AMP (R05578, EC 6.1.1.17). Catalysed by glutamyl-tRNA synthetase: gltX (L2X98_12970).
2. L-Glutamyl-tRNA(Glu) <=> (S)-4-Amino-5-oxopentanoate. L-Glutamyl-tRNA(Glu) + NADPH + H+ <=> (S)-4-Amino-5-oxopentanoate + tRNA(Glu) + NADP+ (R04109, EC 1.2.1.70). Catalysed by glutamyl-tRNA reductase: L2X98_25325.
3. (S)-4-Amino-5-oxopentanoate <=> 5-Aminolevulinate. Reaction R02272.
4. 5-Aminolevulinate <=> Porphobilinogen. 2 5-Aminolevulinate <=> Porphobilinogen + 2 H2O (R00036, EC 4.2.1.24). Catalysed by porphobilinogen synthase: hemB (L2X98_25360).
5. Porphobilinogen <=> Hydroxymethylbilane. Reaction R00084.
6. Hydroxymethylbilane <=> Uroporphyrinogen III. Hydroxymethylbilane <=> Uroporphyrinogen III + H2O (R03165, EC 4.2.1.75). Catalysed by uroporphyrinogen-III synthase: L2X98_28665.
7. Uroporphyrinogen III <=> Coproporphyrinogen III. Uroporphyrinogen III <=> Coproporphyrinogen III + 4 CO2 (R03197, EC 4.1.1.37). Catalysed by uroporphyrinogen decarboxylase: hemE (L2X98_25335).
8. Coproporphyrinogen III <=> Protoporphyrinogen IX. Reaction R03220 or R06895.
9. Protoporphyrinogen IX <=> Protoporphyrin. Protoporphyrinogen IX + 3 Oxygen <=> Protoporphyrin + 3 Hydrogen peroxide (R03222, EC 1.3.3.4). Catalysed by protoporphyrinogen/coproporphyrinogen III oxidase: L2X98_25340, L2X98_28645.
10. Protoporphyrin <=> Heme. Reaction R00310.

C5 isoprenoid biosynthesis, mevalonate pathway (module M00095, partly present)
1. Acetyl-CoA <=> Acetoacetyl-CoA. 2 Acetyl-CoA <=> CoA + Acetoacetyl-CoA (R00238, EC 2.3.1.16, 2.3.1.9). Catalysed by acetyl-CoA C-acetyltransferase: L2X98_18980; acetyl-CoA acyltransferase: L2X98_14785, L2X98_28985.
2. Acetoacetyl-CoA + Acetyl-CoA <=> (S)-3-Hydroxy-3-methylglutaryl-CoA. (S)-3-Hydroxy-3-methylglutaryl-CoA + CoA <=> Acetyl-CoA + H2O + Acetoacetyl-CoA (R01978, EC 2.3.3.10). Catalysed by hydroxymethylglutaryl-CoA synthase: L2X98_31075.
3. (S)-3-Hydroxy-3-methylglutaryl-CoA <=> (R)-Mevalonate. (R)-Mevalonate + CoA + 2 NADP+ <=> (S)-3-Hydroxy-3-methylglutaryl-CoA + 2 NADPH + 2 H+ (R02082, EC 1.1.1.34). Catalysed by hydroxymethylglutaryl-CoA reductase (NADPH): L2X98_31070.
4. (R)-Mevalonate <=> (R)-5-Phosphomevalonate. ATP + (R)-Mevalonate <=> ADP + (R)-5-Phosphomevalonate (R02245, EC 2.7.1.36). Catalysed by mevalonate kinase: mvk (L2X98_31045).
5. (R)-5-Phosphomevalonate <=> (R)-5-Diphosphomevalonate. Reaction R03245.
6. (R)-5-Diphosphomevalonate <=> Isopentenyl diphosphate. ATP + (R)-5-Diphosphomevalonate <=> ADP + Orthophosphate + Isopentenyl diphosphate + CO2 (R01121, EC 4.1.1.33). Catalysed by diphosphomevalonate decarboxylase: mvaD (L2X98_31050).
7. Isopentenyl diphosphate <=> Dimethylallyl diphosphate (R01123, EC 5.3.3.2). Catalysed by isopentenyl-diphosphate Delta-isomerase: fni (L2X98_31060).

Leucine biosynthesis, 2-oxoisovalerate => 2-oxoisocaproate (module M00432, partly present)
1. 3-Methyl-2-oxobutanoic acid + Acetyl-CoA <=> alpha-Isopropylmalate. alpha-Isopropylmalate + CoA <=> Acetyl-CoA + 3-Methyl-2-oxobutanoic acid + H2O (R01213, EC 2.3.3.13). Catalysed by 2-isopropylmalate synthase: leuA (L2X98_15210).
2. alpha-Isopropylmalate => (2R,3S)-3-Isopropylmalate. alpha-Isopropylmalate <=> 2-Isopropylmaleate + H2O (R03968, EC 4.2.1.33). Catalysed by 3-isopropylmalate/(R)-2-methylmalate dehydratase small subunit: leuD (L2X98_13100). Then: (2R,3S)-3-Isopropylmalate <=> 2-Isopropylmaleate + H2O (R04001, EC 4.2.1.33). Catalysed by 3-isopropylmalate/(R)-2-methylmalate dehydratase small subunit: leuD.
3. (2R,3S)-3-Isopropylmalate <=> 4-Methyl-2-oxopentanoate. (2R,3S)-3-Isopropylmalate + NAD+ <=> (2S)-2-Isopropyl-3-oxosuccinate + NADH + H+ (R04426, EC 1.1.1.85). Catalysed by 3-isopropylmalate dehydrogenase: L2X98_29050. Then: 4-Methyl-2-oxopentanoate + CO2 <=> (2S)-2-Isopropyl-3-oxosuccinate (R01652). Non-enzymatic.

Adenine ribonucleotide degradation, AMP => Urate (module M00958, partly present)
1. AMP <=> IMP. Reaction R00181.
2. IMP <=> Inosine. IMP + H2O <=> Inosine + Orthophosphate (R01126, EC 3.1.3.5). Catalysed by 5'-nucleotidase: L2X98_32300.
3. From the substrate of step 1: AMP <=> Adenosine. AMP + H2O <=> Adenosine + Orthophosphate (R00183, EC 3.1.3.5). Catalysed by 5'-nucleotidase: L2X98_32300.
4. Adenosine <=> Inosine. Adenosine + H2O <=> Inosine + Ammonia (R01560, EC 3.5.4.4). Catalysed by adenosine deaminase: L2X98_21400.
5. Inosine <=> Hypoxanthine. Inosine + Orthophosphate <=> Hypoxanthine + alpha-D-Ribose 1-phosphate (R01863, EC 2.4.2.1). Catalysed by purine-nucleoside phosphorylase: L2X98_21365.
6. Hypoxanthine <=> Xanthine. Reaction R01768 or R01769.
7. Xanthine <=> Urate. Reaction R02103 or R02107.

Adenine ribonucleotide biosynthesis, IMP => ADP,ATP (module M00049, partly present)
1. IMP <=> N6-(1,2-Dicarboxyethyl)-AMP. Reaction R01135.
2. N6-(1,2-Dicarboxyethyl)-AMP <=> AMP. N6-(1,2-Dicarboxyethyl)-AMP <=> Fumarate + AMP (R01083, EC 4.3.2.2). Catalysed by adenylosuccinate lyase: purB (L2X98_04710).
3. AMP <=> ADP. ATP + AMP <=> 2 ADP (R00127, EC 2.7.4.3). Catalysed by adenylate kinase: L2X98_00770.
4. ADP <=> ATP. ATP + NDP <=> ADP + Nucleoside triphosphate (R00331, EC 2.7.4.6). Catalysed by nucleoside-diphosphate kinase: ndk.

C1-unit interconversion, prokaryotes (module M00140, partly present)
1. Tetrahydrofolate <=> 5,10-Methylenetetrahydrofolate. 5,10-Methylenetetrahydrofolate + Glycine + H2O <=> Tetrahydrofolate + L-Serine (R00945, EC 2.1.2.1). Catalysed by glycine hydroxymethyltransferase: L2X98_19540.
2. 5,10-Methylenetetrahydrofolate <=> 5,10-Methenyltetrahydrofolate. 5,10-Methylenetetrahydrofolate + NADP+ <=> 5,10-Methenyltetrahydrofolate + NADPH (R01220, EC 1.5.1.5). Catalysed by methylenetetrahydrofolate dehydrogenase (NADP+) / methenyltetrahydrofolate cyclohydrolase: L2X98_21720.
3. 5,10-Methenyltetrahydrofolate <=> 10-Formyltetrahydrofolate. 5,10-Methenyltetrahydrofolate + H2O <=> 10-Formyltetrahydrofolate + H+ (R01655, EC 3.5.4.9). Catalysed by methylenetetrahydrofolate dehydrogenase (NADP+) / methenyltetrahydrofolate cyclohydrolase: L2X98_21720.
4. 10-Formyltetrahydrofolate <=> Tetrahydrofolate. Reaction R00943.

Histidine degradation, histidine => N-formiminoglutamate => glutamate (module M00045, partly present)
1. L-Histidine <=> Urocanate. L-Histidine <=> Urocanate + Ammonia (R01168, EC 4.3.1.3). Catalysed by histidine ammonia-lyase: hutH (L2X98_20415).
2. Urocanate <=> 4-Imidazolone-5-propanoate. Reaction R02914.
3. 4-Imidazolone-5-propanoate <=> N-Formimino-L-glutamate. 4-Imidazolone-5-propanoate + H2O <=> N-Formimino-L-glutamate (R02288, EC 3.5.2.7). Catalysed by imidazolonepropionase: hutI (L2X98_20405).
4. N-Formimino-L-glutamate <=> N-Formyl-L-glutamate. Reaction R02286.
5. N-Formyl-L-glutamate <=> L-Glutamate. Reaction R00525.
  Alternative to steps 4-5: N-Formimino-L-glutamate <=> L-Glutamate. N-Formimino-L-glutamate + H2O <=> L-Glutamate + Formamide (R02285, EC 3.5.3.8). Catalysed by formiminoglutamase: L2X98_20390.

NAD biosynthesis, aspartate => quinolinate => NAD (module M00115, partly present)
1. L-Aspartate <=> Iminoaspartate. L-Aspartate + Oxygen <=> Iminoaspartate + Hydrogen peroxide (R00481, EC 1.4.3.16). Catalysed by L-aspartate oxidase: nadB (L2X98_19615).
2. Iminoaspartate <=> Quinolinate. Quinolinate + 2 H2O + Orthophosphate <=> Iminoaspartate + Glycerone phosphate (R04292, EC 2.5.1.72). Catalysed by quinolinate synthase: nadA (L2X98_19600).
3. Quinolinate <=> Nicotinate D-ribonucleotide. Reaction R03348.
4. Nicotinate D-ribonucleotide <=> Deamino-NAD+. ATP + Nicotinate D-ribonucleotide <=> Diphosphate + Deamino-NAD+ (R03005, EC 2.7.7.18). Catalysed by nicotinate-nucleotide adenylyltransferase: nadD (L2X98_34545).
5. Deamino-NAD+ <=> NAD+. Reaction R00189 or R00257.

Molybdenum cofactor biosynthesis, GTP => molybdenum cofactor (module M00880, partly present)
1. GTP <=> (8S)-3',8-Cyclo-7,8-dihydroguanosine 5'-triphosphate. GTP + S-Adenosyl-L-methionine + Reduced acceptor <=> (8S)-3',8-Cyclo-7,8-dihydroguanosine 5'-triphosphate + 5'-Deoxyadenosine + L-Methionine + Acceptor (R09394, EC 4.1.99.22). Catalysed by GTP 3',8-cyclase: moaA (L2X98_31590).
2. (8S)-3',8-Cyclo-7,8-dihydroguanosine 5'-triphosphate <=> Precursor Z. (8S)-3',8-Cyclo-7,8-dihydroguanosine 5'-triphosphate + H2O <=> Precursor Z + Diphosphate (R11372, EC 4.6.1.17). Catalysed by cyclic pyranopterin monophosphate synthase: moaC (L2X98_31550).
3. Precursor Z <=> Molybdopterin. Precursor Z + 2 Thiocarboxy-[sulfur-carrier protein] <=> Molybdopterin + 2 Sulfur-carrier protein (R09395, EC 2.8.1.12). Catalysed by molybdopterin synthase catalytic subunit: L2X98_31530.
4. Molybdopterin <=> Adenylated molybdopterin. Reaction R09726.
5. Adenylated molybdopterin <=> Molybdoenzyme molybdenum cofactor. Reaction R09735.

Guanine ribonucleotide biosynthesis, IMP => GDP,GTP (module M00050, partly present)
1. IMP <=> Xanthosine 5'-phosphate. Reaction R01130.
2. Xanthosine 5'-phosphate <=> GMP. Reaction R01230 or R01231.
3. GMP <=> GDP. ATP + GMP <=> ADP + GDP (R00332, EC 2.7.4.8). Catalysed by guanylate kinase: gmk (L2X98_18505).
4. GDP <=> GTP. ATP + GDP <=> ADP + GTP (R00330, EC 2.7.4.6). Catalysed by nucleoside-diphosphate kinase: ndk.

Polyamine biosynthesis, arginine => ornithine => putrescine (module M00134, partly present)
1. L-Arginine <=> L-Ornithine. L-Arginine + H2O <=> L-Ornithine + Urea (R00551, EC 3.5.3.1). Catalysed by arginase: L2X98_20660. Alternatively: L-Arginine + 2 H2O <=> L-Ornithine + CO2 + 2 Ammonia (R13308, EC 3.5.3.27). Catalysed by arginine dihydrolase: L2X98_29175.
2. L-Ornithine <=> Putrescine. Reaction R00670.

Galactose degradation, Leloir pathway, galactose => alpha-D-glucose-1P (module M00632, partly present)
1. D-Galactose <=> alpha-D-Galactose. Reaction R10619.
2. alpha-D-Galactose <=> alpha-D-Galactose 1-phosphate. ATP + alpha-D-Galactose <=> ADP + alpha-D-Galactose 1-phosphate (R01092, EC 2.7.1.6). Catalysed by galactokinase: galK (L2X98_02120).
3. alpha-D-Galactose 1-phosphate + UDP-glucose <=> UDP-alpha-D-galactose + D-Glucose 1-phosphate. Reaction R00955.
4. UDP-alpha-D-galactose <=> UDP-glucose. UDP-glucose <=> UDP-alpha-D-galactose (R00291, EC 5.1.3.2). Catalysed by UDP-glucose 4-epimerase: galE (L2X98_29405).

Guanine ribonucleotide degradation, GMP => Urate (module M00959, partly present)
1. GMP <=> Guanosine. GMP + H2O <=> Guanosine + Orthophosphate (R01227, EC 3.1.3.5). Catalysed by 5'-nucleotidase: L2X98_32300.
2. Guanosine <=> Guanine. Guanosine + Orthophosphate <=> Guanine + alpha-D-Ribose 1-phosphate (R02147, EC 2.4.2.1). Catalysed by purine-nucleoside phosphorylase: L2X98_21365.
3. Guanine <=> Xanthine. Reaction R01676.
4. Xanthine <=> Urate. Reaction R02103 or R02107.

Further reactions
  Acetoacetyl-[acp] <=> (3R)-3-Hydroxybutanoyl-[acyl-carrier protein]. (3R)-3-Hydroxybutanoyl-[acyl-carrier protein] + NADP+ <=> Acetoacetyl-[acp] + NADPH + H+ (R04533, EC 1.1.1.100). Catalysed by 3-oxoacyl-[acyl-carrier protein] reductase: L2X98_24155, L2X98_29810, fabG (L2X98_34125).
  3-Oxohexanoyl-[acp] <=> (3R)-3-Hydroxyhexanoyl-[acyl-carrier protein]. (3R)-3-Hydroxyhexanoyl-[acyl-carrier protein] + NADP+ <=> 3-Oxohexanoyl-[acp] + NADPH + H+ (R04953, EC 1.1.1.100). Catalysed by 3-oxoacyl-[acyl-carrier protein] reductase: L2X98_24155, L2X98_29810, fabG.
  3-Oxooctanoyl-[acp] <=> (3R)-3-Hydroxyoctanoyl-[acyl-carrier protein]. (3R)-3-Hydroxyoctanoyl-[acyl-carrier protein] + NADP+ <=> 3-Oxooctanoyl-[acp] + NADPH + H+ (R04536, EC 1.1.1.100). Catalysed by 3-oxoacyl-[acyl-carrier protein] reductase: L2X98_24155, L2X98_29810, fabG.
  3-Oxodecanoyl-[acp] <=> (3R)-3-Hydroxydecanoyl-[acyl-carrier protein]. (3R)-3-Hydroxydecanoyl-[acyl-carrier protein] + NADP+ <=> 3-Oxodecanoyl-[acp] + NADPH (R04534, EC 1.1.1.100). Catalysed by 3-oxoacyl-[acyl-carrier protein] reductase: L2X98_24155, L2X98_29810, fabG.
  3-Oxododecanoyl-[acp] <=> (3R)-3-Hydroxydodecanoyl-[acyl-carrier protein]. (3R)-3-Hydroxydodecanoyl-[acyl-carrier protein] + NADP+ <=> 3-Oxododecanoyl-[acp] + NADPH + H+ (R04964, EC 1.1.1.100). Catalysed by 3-oxoacyl-[acyl-carrier protein] reductase: L2X98_24155, L2X98_29810, fabG.
  3-Oxotetradecanoyl-[acp] <=> (3R)-3-Hydroxytetradecanoyl-[acyl-carrier protein]. (3R)-3-Hydroxytetradecanoyl-[acyl-carrier protein] + NADP+ <=> 3-Oxotetradecanoyl-[acp] + NADPH + H+ (R04566, EC 1.1.1.100). Catalysed by 3-oxoacyl-[acyl-carrier protein] reductase: L2X98_24155, L2X98_29810, fabG.
  3-Oxohexadecanoyl-[acp] <=> (3R)-3-Hydroxypalmitoyl-[acyl-carrier protein]. (3R)-3-Hydroxypalmitoyl-[acyl-carrier protein] + NADP+ <=> 3-Oxohexadecanoyl-[acp] + NADPH + H+ (R04543, EC 1.1.1.100). Catalysed by 3-oxoacyl-[acyl-carrier protein] reductase: L2X98_24155, L2X98_29810, fabG.
  trans-Hexadec-2-enoyl-CoA <=> (S)-3-Hydroxyhexadecanoyl-CoA. (S)-3-Hydroxyhexadecanoyl-CoA <=> trans-Hexadec-2-enoyl-CoA + H2O (R04738, EC 4.2.1.17). Catalysed by enoyl-CoA hydratase: L2X98_02400.
  3-Oxopalmitoyl-CoA <=> Tetradecanoyl-CoA + Acetyl-CoA. Tetradecanoyl-CoA + Acetyl-CoA <=> CoA + 3-Oxopalmitoyl-CoA (R03991, EC 2.3.1.16). Catalysed by acetyl-CoA acyltransferase: L2X98_14785, L2X98_28985.
  trans-Tetradec-2-enoyl-CoA <=> (S)-3-Hydroxytetradecanoyl-CoA. (S)-3-Hydroxytetradecanoyl-CoA <=> trans-Tetradec-2-enoyl-CoA + H2O (R04740, EC 4.2.1.17). Catalysed by enoyl-CoA hydratase: L2X98_02400.
  3-Oxotetradecanoyl-CoA <=> Lauroyl-CoA + Acetyl-CoA. Lauroyl-CoA + Acetyl-CoA <=> CoA + 3-Oxotetradecanoyl-CoA (R03858, EC 2.3.1.16). Catalysed by acetyl-CoA acyltransferase: L2X98_14785, L2X98_28985.
  2-trans-Dodecenoyl-CoA <=> (S)-3-Hydroxydodecanoyl-CoA. (S)-3-Hydroxydodecanoyl-CoA <=> 2-trans-Dodecenoyl-CoA + H2O (R04170, EC 4.2.1.17). Catalysed by enoyl-CoA hydratase: L2X98_02400.
  3-Oxododecanoyl-CoA <=> Decanoyl-CoA + Acetyl-CoA. Decanoyl-CoA + Acetyl-CoA <=> CoA + 3-Oxododecanoyl-CoA (R04742, EC 2.3.1.16). Catalysed by acetyl-CoA acyltransferase: L2X98_14785, L2X98_28985.
  trans-Dec-2-enoyl-CoA <=> (S)-Hydroxydecanoyl-CoA. (S)-Hydroxydecanoyl-CoA <=> trans-Dec-2-enoyl-CoA + H2O (R04744, EC 4.2.1.17). Catalysed by enoyl-CoA hydratase: L2X98_02400.
  3-Oxodecanoyl-CoA <=> Octanoyl-CoA + Acetyl-CoA. Octanoyl-CoA + Acetyl-CoA <=> CoA + 3-Oxodecanoyl-CoA (R03778, EC 2.3.1.16). Catalysed by acetyl-CoA acyltransferase: L2X98_14785, L2X98_28985.
  trans-Oct-2-enoyl-CoA <=> (S)-3-Hydroxyoctanoyl-CoA. (S)-3-Hydroxyoctanoyl-CoA <=> trans-Oct-2-enoyl-CoA + H2O (R04746, EC 4.2.1.17). Catalysed by enoyl-CoA hydratase: L2X98_02400.
  3-Oxooctanoyl-CoA <=> Hexanoyl-CoA + Acetyl-CoA. Hexanoyl-CoA + Acetyl-CoA <=> CoA + 3-Oxooctanoyl-CoA (R04747, EC 2.3.1.16). Catalysed by acetyl-CoA acyltransferase: L2X98_14785, L2X98_28985.
  trans-Hex-2-enoyl-CoA <=> (S)-Hydroxyhexanoyl-CoA. (S)-Hydroxyhexanoyl-CoA <=> trans-Hex-2-enoyl-CoA + H2O (R04749, EC 4.2.1.17). Catalysed by enoyl-CoA hydratase: L2X98_02400.
  3-Oxohexanoyl-CoA <=> Butanoyl-CoA + Acetyl-CoA. Acetyl-CoA + Butanoyl-CoA <=> CoA + 3-Oxohexanoyl-CoA (R01177, EC 2.3.1.16, 2.3.1.9). Catalysed by acetyl-CoA C-acetyltransferase: L2X98_18980; acetyl-CoA acyltransferase: L2X98_14785, L2X98_28985.
  Crotonoyl-CoA <=> (S)-3-Hydroxybutanoyl-CoA. (S)-3-Hydroxybutanoyl-CoA <=> Crotonoyl-CoA + H2O (R03026, EC 4.2.1.17). Catalysed by enoyl-CoA hydratase: L2X98_02400.
  3-Hydroxypropionyl-CoA <=> Propenoyl-CoA. 3-Hydroxypropionyl-CoA <=> Propenoyl-CoA + H2O (R03045, EC 4.2.1.17). Catalysed by enoyl-CoA hydratase: L2X98_02400.
  Succinate <=> Fumarate. Quinone + Succinate <=> Hydroquinone + Fumarate (R02164, EC 1.3.5.1). Catalysed by succinate dehydrogenase flavoprotein subunit: sdhA (L2X98_17275); succinate dehydrogenase iron-sulfur subunit: L2X98_17280; succinate dehydrogenase cytochrome b subunit: sdhC (L2X98_17265).
  Malonyl-CoA + Acyl-carrier protein <=> Malonyl-[acyl-carrier protein]. Malonyl-CoA + Acyl-carrier protein <=> CoA + Malonyl-[acyl-carrier protein] (R01626, EC 2.3.1.39). Catalysed by [acyl-carrier-protein] S-malonyltransferase: L2X98_13760.
  Catechol <=> 2-Hydroxymuconate semialdehyde. Catechol + Oxygen <=> 2-Hydroxymuconate semialdehyde (R00816, EC 1.13.11.2). Catalysed by catechol 2,3-dioxygenase: L2X98_23955.
  4-Methylcatechol <=> 2-Hydroxy-5-methyl-cis,cis-muconic semialdehyde. 4-Methylcatechol + Oxygen <=> 2-Hydroxy-5-methyl-cis,cis-muconic semialdehyde (R05295, EC 1.13.11.2). Catalysed by catechol 2,3-dioxygenase: L2X98_23955.
